One subsystem of AGORA2 Streptococcus pneumoniae GA44452, a genome-scale metabolic model of Streptococcus pneumoniae GA44452, version 2.01: 3 reactions and 2 genes.

1. Dimethylallyltranstransferase, EC 2.5.1.1
   Dimethylallyl diphosphate + Isopentenyl diphosphate => Geranyl diphosphate + Diphosphate  (cytosol)
   Genes: unknown gene and SPAR84_RS09175 and unknown genes

2. Geranyltranstransferase, EC 2.5.1.10
   Geranyl diphosphate + Isopentenyl diphosphate => Farnesyl diphosphate + Diphosphate  (cytosol)
   Genes: unknown gene and SPAR84_RS09175 and unknown genes

3. Farnesyltranstransferase (Trans, Trans, Cis-Geranylgeranyl Diphosphate-Generating), EC 2.5.1.-
   Farnesyl diphosphate + Isopentenyl diphosphate => Diphosphate + trans,trans,cis-Geranylgeranyl diphosphate  (cytosol)
   Genes: SPAR84_RS04760

Genes: SPAR84_RS09175, SPAR84_RS04760

Subsystem: Cholesterol metabolism